One subsystem of Path2Models BMID000000140924, a genome-scale metabolic model of Thermoanaerobacter italicus (strain DSM 9252 / Ab9): 26 reactions and 41 genes.
The model assigns no subsystems; reactions are grouped by the KEGG pathway of their KEGG reaction, so a group may be only a fragment of its pathway. Arrows are two-way because the pipeline did not curate directions.

1. 5-phosphoribosylamine:diphosphate phospho-alpha-D-ribosyltransferase (glutamate-amidating), EC 2.4.2.14
   H2O + L-glutamine zwitterion + 5-phosphoribosyl diphosphate <-> diphosphate(3-) + 5-phosphonato-D-ribosylaminium(1-) + L-glutamate  (intracellular)
   Genes: Thit_0573 or MetaCyc_GHTM_592_MONOMER

2. hydrogen-carbonate:L-glutamine amido-ligase (ADP-forming, carbamate-phosphorylating), EC 6.3.5.5
   H2O + 2 ATP + L-glutamine zwitterion + bicarbonate <-> 2 H(+) + carbamoyl phosphate(2-) + 2 ADP + L-glutamate + phosphate  (intracellular)
   Genes: Thit_2167 or Thit_2168 or MetaCyc_GHTM_2239_MONOMER or MetaCyc_GHTM_2240_MONOMER

3. carbamoyl-phosphate:L-aspartate carbamoyltransferase, EC 2.1.3.2
   H(+) + N-carbamoyl-L-aspartate(2-) + phosphate <-> carbamoyl phosphate(2-) + L-aspartate(1-)  (intracellular)
   Genes: Thit_1339 or MetaCyc_GHTM_1379_MONOMER

4. IMP:L-aspartate ligase (GDP-forming), EC 6.3.4.4
   H(+) + IMP(2-) + L-aspartate(1-) + GTP <-> 2 H(+) + GDP(2-) + N(6)-(1,2-dicarboxylatoethyl)-AMP(4-) + phosphate  (intracellular)
   Genes: Thit_2321 or MetaCyc_GHTM_2394_MONOMER

5. N6-(1,2-dicarboxyethyl)AMP AMP-lyase (fumarate-forming), EC 4.3.2.2
   AMP + fumarate(2-) <-> N(6)-(1,2-dicarboxylatoethyl)-AMP(4-)  (intracellular)
   Genes: Thit_1161 or MetaCyc_GHTM_1198_MONOMER

6. L-aspartate:L-glutamine amido-ligase (AMP-forming), EC 6.3.5.4
   H2O + ATP + L-glutamine zwitterion + L-aspartate(1-) <-> H(+) + diphosphate(3-) + AMP + L-asparagine zwitterion + L-glutamate  (intracellular)
   Genes: Thit_0488 or Thit_0863 or Thit_0552 or Thit_2179 or MetaCyc_GHTM_894_MONOMER or MetaCyc_GHTM_505_MONOMER

7. L-aspartate:ammonia ligase (AMP-forming), EC 6.3.1.1, 6.3.5.4
   H(+) + diphosphate(3-) + AMP + L-asparagine zwitterion <-> NH4(+) + ATP + L-aspartate(1-)  (intracellular)
   Genes: Thit_0488 or Thit_0863 or MetaCyc_GHTM_894_MONOMER or MetaCyc_GHTM_505_MONOMER

8. L-Aspartate:2-oxoglutarate aminotransferase, EC 2.6.1.1
   oxaloacetate + L-glutamate <-> 2-oxoglutarate + L-aspartate(1-)  (intracellular)
   Genes: Thit_1162

9. L-Glutamate:NADP+ oxidoreductase (transaminating), EC 1.4.1.13
   H(+) + 2-oxoglutarate + L-glutamine zwitterion + NADPH <-> NADP(+) + 2 L-glutamate  (intracellular)
   Genes: Thit_0552 or Thit_2179 or Thit_1139 or Thit_1162 or Thit_0488 or Thit_0863 or MetaCyc_GHTM_570_MONOMER or MetaCyc_GHTM_2251_MONOMER or MetaCyc_GHTM_1306_MONOMER

10. L-glutamate:NAD+ oxidoreductase (transaminating), EC 1.4.1.14
   H(+) + NADH(2-) + 2-oxoglutarate + L-glutamine zwitterion <-> NAD(+) + 2 L-glutamate  (intracellular)
   Genes: Thit_0552 or Thit_2179 or Thit_1139 or Thit_1162 or Thit_0488 or Thit_0863 or MetaCyc_GHTM_570_MONOMER or MetaCyc_GHTM_2251_MONOMER

11. L-glutamate:NAD+ oxidoreductase (deaminating), EC 1.4.1.2, 1.4.1.3, 1.4.1.4
   H2O + NAD(+) + L-glutamate <-> H(+) + NADH(2-) + NH4(+) + 2-oxoglutarate  (intracellular)
   Genes: Thit_1139 or Thit_0552 or Thit_1162 or Thit_2179

12. L-Glutamate:NADP+ oxidoreductase (deaminating), EC 1.4.1.13, 1.4.1.2, 1.4.1.3, 1.4.1.4
   H2O + NADP(+) + L-glutamate <-> H(+) + NH4(+) + 2-oxoglutarate + NADPH  (intracellular)
   Genes: Thit_0552 or Thit_1139 or Thit_1162 or Thit_2179 or MetaCyc_GHTM_570_MONOMER or MetaCyc_GHTM_2251_MONOMER or MetaCyc_GHTM_1306_MONOMER

13. L-Alanine:2-oxoglutarate aminotransferase, EC 2.6.1.2
   pyruvate + L-glutamate <-> 2-oxoglutarate + L-alanine zwitterion  (intracellular)
   Genes: Thit_0137 or Thit_1162

14. L-Alanine:NAD+ oxidoreductase (deaminating), EC 1.4.1.1
   H2O + L-alanine zwitterion + NAD(+) <-> H(+) + NADH(2-) + NH4(+) + pyruvate  (intracellular)
   Genes: Thit_0137 or MetaCyc_GHTM_151_MONOMER

15. Succinate-semialdehyde:NAD+ oxidoreductase, EC 1.2.1.16, 1.2.1.24
   2 H(+) + NADH(2-) + succinate(2-) <-> 4-oxobutanoate + H2O + NAD(+)  (intracellular)
   Genes: Thit_1572

16. Succinate-semialdehyde:NADP+ oxidoreductase, EC 1.2.1.16, 1.2.1.79
   2 H(+) + succinate(2-) + NADPH <-> 4-oxobutanoate + H2O + NADP(+)  (intracellular)
   Genes: Thit_1572

17. L-Aspartate ammonia-lyase, EC 3.5.1.38, 4.3.1.1
   NH4(+) + fumarate(2-) <-> L-aspartate(1-)  (intracellular)
   Genes: Thit_2143

18. L-Citrulline:L-aspartate ligase (AMP-forming), EC 6.3.4.5
   H(+) + diphosphate(3-) + AMP + (N(omega)-L-arginino)succinate(1-) <-> L-citrulline zwitterion + ATP + L-aspartate(1-)  (intracellular)
   Genes: Thit_2166 or MetaCyc_GHTM_2238_MONOMER

19. L-Asparagine amidohydrolase, EC 3.5.1.1, 3.5.1.38, 3.5.5.4
   NH4(+) + L-aspartate(1-) <-> L-asparagine zwitterion + H2O  (intracellular)
   Genes: Thit_0488 or Thit_0863

20. L-alanine:oxaloacetate aminotransferase, EC 2.6.1.12
   pyruvate + L-aspartate(1-) <-> L-alanine zwitterion + oxaloacetate  (intracellular)
   Genes: Thit_0137

21. L-Alanine:glyoxylate aminotransferase, EC 2.6.1.44
   pyruvate + glycine <-> L-alanine zwitterion + glyoxylate  (intracellular)
   Genes: Thit_0137

22. L-Glutamate:ammonia ligase (ADP-forming), EC 6.3.1.2
   H(+) + L-glutamine zwitterion + ADP + phosphate <-> NH4(+) + ATP + L-glutamate  (intracellular)
   Genes: Thit_0783 or Thit_1275 or MetaCyc_GHTM_1312_MONOMER or MetaCyc_GHTM_813_MONOMER

23. L-glutamine:D-fructose-6-phosphate isomerase (deaminating), EC 2.6.1.16
   L-glutamine zwitterion + beta-D-fructofuranose 6-phosphate(2-) <-> 2-ammonio-2-deoxy-D-glucopyranose 6-phosphate(1-) + L-glutamate  (intracellular)
   Genes: Thit_1906 or Thit_0985 or Thit_1531 or MetaCyc_GHTM_1962_MONOMER

24. L-Glutamine amidohydrolase, EC 1.4.1.13, 1.4.7.1, 3.5.1.2, 3.5.1.38, 4.3.3.6, 6.3.5.4, 6.3.5.5
   H2O + L-glutamine zwitterion <-> NH4(+) + L-glutamate  (intracellular)
   Genes: Thit_0783 or Thit_1275 or MetaCyc_GHTM_570_MONOMER or MetaCyc_GHTM_571_MONOMER or MetaCyc_GHTM_894_MONOMER or MetaCyc_GHTM_2239_MONOMER or MetaCyc_GHTM_2240_MONOMER or MetaCyc_GHTM_2251_MONOMER or MetaCyc_GHTM_505_MONOMER or MetaCyc_GHTM_1306_MONOMER

25. Carbon-dioxide:ammonia ligase (ADP-forming,carbamate-phosphorylating), EC 6.3.4.16
   3 H(+) + carbamoyl phosphate(2-) + 2 ADP + phosphate <-> CO(2) + NH4(+) + H2O + 2 ATP  (intracellular)
   Genes: Thit_0535 or MetaCyc_GHTM_2239_MONOMER or MetaCyc_GHTM_2240_MONOMER

26. 2-(Nomega-L-arginino)succinate arginine-lyase (fumarate-forming), EC 4.3.2.1
   L-argininium(1+) + fumarate(2-) <-> (N(omega)-L-arginino)succinate(1-)  (intracellular)
   Genes: Thit_2165 or MetaCyc_GHTM_2237_MONOMER

Subsystem: Alanine, aspartate and glutamate metabolism